One subsystem of ModelinRefCondition_adocbl_c (bgoli/cbmpy-dev), a genome-scale metabolic model of an organism or community that the file does not name: 3 reactions.
The model file names no subsystems; reactions are grouped by the subsystem or pathway that their identifiers have in BiGG, VMH, KEGG or MetaCyc, so a group may be only a fragment of its pathway.

- CO2 + H2O + Phosphoenolpyruvate => H+ + Phosphate + Oxaloacetate in the cytosol. phosphoenolpyruvate carboxylase (EC 4.1.1.31), no gene assigned.
- H2O + Diphosphate => H+ + 2 Phosphate in the cytosol. inorganic diphosphatase (EC 3.6.1.1), no gene assigned.
- Nicotinamide adenine dinucleotide phosphate + L-Malate => CO2 + Nicotinamide adenine dinucleotide phosphate - reduced + Pyruvate in the cytosol. malic enzyme (NAD) (EC 1.1.1.38, 1.1.1.39), no gene assigned.

Subsystem: Anaplerotic Reactions